A KEGG organism pathway
Organism: Burkholderia pseudomallei NCTC 13179 (Prokaryotes > Bacteria > Betaproteobacteria > Burkholderia)
Genes are placed on KEGG's reference pathway by orthology. The organism may not use every step.

## Genes
BBK_4988: Ku protein [K10979]
ligD (BBK_4987): DNA ligase D [K01971; EC 6.5.1.1]

The pathway described above: Non-homologous end-joining - Burkholderia pseudomallei NCTC 13179
KEGG pathway bpk03450
Class: Genetic Information Processing > Replication and repair

Nonhomologous end joining (NHEJ) eliminates DNA double-strand breaks (DSBs) by direct ligation. NHEJ involves binding of the KU heterodimer to double-stranded DNA ends, recruitment of DNA-PKcs (MRX complex in yeast), processing of ends, and recruitment of the DNA ligase IV (LIG4)-XRCC4 complex, which brings about ligation. A recent study shows that bacteria accomplish NHEJ using just two proteins (Ku and DNA ligase), whereas eukaryotes require many factors. NHEJ repairs DSBs at all stages of the cell cycle, bringing about the ligation of two DNA DSBs without the need for sequence homology, and so is error-prone.
